Benzoxazinoid biosynthesis in Propionibacterium acnes C1
Subsystem of Path2Models BMID000000142793, a genome-scale metabolic model of Propionibacterium acnes C1. It holds 1 reaction and 1 gene.
The model assigns no subsystems; reactions are grouped by the KEGG pathway of their KEGG reaction, so a group may be only a fragment of its pathway. Arrows are two-way because the pipeline did not curate directions.

1. (1S,2R)-1-C-(indol-3-yl)glycerol 3-phosphate D-glyceraldehyde-3-phosphate-lyase (MNXR5141_i), EC 4.1.2.8, 4.2.1.20
   indole + D-glyceraldehyde 3-phosphate ⇌ (1S,2R)-1-C-(indol-3-yl)glycerol 3-phosphate(2-)  (intracellular)
   Genes: PAC1_05925